BiGGr 562_13960: Anaplerotic Reactions
Organism: Escherichia coli (genome 562.13960)
7 reactions and 10 genes.
The model file names no subsystems; reactions are grouped by the subsystem or pathway that their identifiers have in BiGG, VMH, KEGG or MetaCyc, so a group may be only a fragment of its pathway.

reaction | equation | compartment | EC | gene rule | PMID
Isocitrate lyase | isocitrate(3-) -> glyoxylate + succinate(2-) | cytosol | 4.1.3.1 | JNBFECAK_04008 | -
malate synthase | acetyl-CoA(4-) + glyoxylate + H2O -> coenzyme A(4-) + hydron + (S)-malate(2-) | cytosol | 2.3.3.9 | JNBFECAK_04007 or JNBFECAK_02965 | -
malic enzyme (NAD) | (S)-malate(2-) + NAD(1-) -> CO2 + NADH(2-) + pyruvate | cytosol | 1.1.1.38, 1.1.1.39 | JNBFECAK_01481 | -
malic enzyme (NADP) | (S)-malate(2-) + NADP(3-) -> CO2 + NADPH(4-) + pyruvate | cytosol | 1.1.1.40 | JNBFECAK_02458 | -
inorganic triphosphatase | H2O + triphosphate(4-) -> hydron + phosphate + diphosphate(3-) | cytosol | 3.6.1.25 | JNBFECAK_02499 or JNBFECAK_02737 or JNBFECAK_03041 | -
phosphoenolpyruvate carboxykinase | ATP(4-) + oxaloacetate(2-) -> ADP(3-) + CO2 + phosphonatoenolpyruvate | cytosol | 4.1.1.49 | JNBFECAK_03387 | -
phosphoenolpyruvate carboxylase | CO2 + H2O + phosphonatoenolpyruvate -> hydron + oxaloacetate(2-) + phosphate | cytosol | 4.1.1.31 | JNBFECAK_03948 | -

Genes: JNBFECAK_03387, JNBFECAK_01481, JNBFECAK_04008, JNBFECAK_03948, JNBFECAK_04007, JNBFECAK_02965, JNBFECAK_02458, JNBFECAK_02499, JNBFECAK_02737, JNBFECAK_03041